Cardiolipin Biosynthesis CL(16:1(9Z)/20:2(11Z,14Z)/20:3(11Z,14Z,17Z)/16:0) (SMP0210693)

Organism: Homo sapiens
Category: Metabolite Pathway / Metabolic

Summary:
Cardiolipin (CL) is an important component of the inner mitochondrial membrane where it constitutes about 20% of the total lipid composition. It is essential for the optimal function of numerous enzymes that are involved in mitochondrial energy metabolism (Wikipedia). Cardiolipin biosynthesis occurs mainly in the mitochondria, but there also exists an alternative synthesis route for CDP-diacylglycerol that takes place in the endoplasmic reticulum. This second route may supplement this pathway. All membrane-localized enzymes are coloured dark green in the image. First, dihydroxyacetone phosphate (or glycerone phosphate) from glycolysis is used by the cytosolic enzyme glycerol-3-phosphate dehydrogenase [NAD(+)] to synthesize sn-glycerol 3-phosphate. Second, the mitochondrial outer membrane enzyme glycerol-3-phosphate acyltransferase esterifies an acyl-group to the sn-1 position of sn-glycerol 3-phosphate to form 1-acyl-sn-glycerol 3-phosphate (lysophosphatidic acid or LPA). Third, the enzyme 1-acyl-sn-glycerol-3-phosphate acyltransferase converts LPA into phosphatidic acid (PA or 1,2-diacyl-sn-glycerol 3-phosphate) by esterifying an acyl-group to the sn-2 position of the glycerol backbone. PA is then transferred to the inner mitochondrial membrane to continue cardiolipin synthesis. Fourth, magnesium-dependent phosphatidate cytidylyltransferase catalyzes the conversion of PA into CDP-diacylglycerol. Fifth, CDP-diacylglycerol--glycerol-3-phosphate 3-phosphatidyltransferase synthesizes phosphatidylglycerophosphate (PGP). Sixth, phosphatidylglycerophosphatase and protein-tyrosine phosphatase dephosphorylates PGP to form phosphatidylglycerol (PG). Last, cardiolipin synthase catalyzes the synthesis of cardiolipin by transferring a phosphatidyl group from a second CDP-diacylglycerol to PG. It requires a divalent metal cation cofactor.

Reactions among these elements:
1. Dihydroxyacetone phosphate + NADH => Glycerol 3-phosphate + NAD; catalyst: Glycerol-3-phosphate dehydrogenase [NAD(+)], cytoplasmic (GPD1)
2. LysoPA(16:1(9Z)/0:0) + Eicosadienoyl-CoA => Coenzyme A + PA(16:1(9Z)/20:2(11Z,14Z)); catalyst: 1-Acyl-sn-glycerol-3-phosphate acyltransferase epsilon

Proteins:
Glycerol-3-phosphate dehydrogenase [NAD(+)], cytoplasmic (GPD1, P21695); 1-Acyl-sn-glycerol-3-phosphate acyltransferase epsilon (AGPAT5, Q9NUQ2); Phosphatidate cytidylyltransferase 2 (CDS2, O95674); CDP-diacylglycerol--glycerol-3-phosphate 3-phosphatidyltransferase, mitochondrial (PGS1, Q32NB8); Phosphatidylglycerophosphatase and protein-tyrosine phosphatase 1 (PTPMT1, Q8WUK0); Cardiolipin synthase (CRLS1, Q9UJA2); Glycerol-3-phosphate acyltransferase

Genes in the diagram:
GPAM

Metabolites:
Coenzyme A; Cytidine monophosphate; Cytidine triphosphate; Dihydroxyacetone phosphate; Eicosadienoyl-CoA; Glycerol 3-phosphate; Hydrogen Ion; LysoPA(16:1(9Z)/0:0); NAD; NADH; PA(16:1(9Z)/20:2(11Z,14Z)); PG(16:0/16:0); Phosphate; Pyrophosphate; Water

References:
PMID 16678169, PMID 21173190, PMID 22409430, PMID 18238778, PMID 16460752, PMID 24549054, PMID 7772607, PMID 14702039, PMID 17974005